AGORA2 Streptococcus pneumoniae NP070, a genome-scale metabolic model of Streptococcus pneumoniae NP070: subsystems with one or two reactions

1. 4-oxalocrotonate tautomerase, EC 5.3.2.6
   2-Hydroxymuconate <=> 4-Oxalocrotonate  (cytosol)
   Genes: SPAR143_RS08900
Subsystem: Benzoate degradation

1. acetolactate decarboxylase, EC 4.1.1.5
   (S)-2-Acetolactate + proton => (R)-Acetoin + Carbon dioxide  (cytosol)
   Genes: SPAR143_RS09780
2. acetoin dehydrogenase complex, EC 2.3.1.190
   (R)-Acetoin + Coenzyme A + Nicotinamide adenine dinucleotide <=> Acetaldehyde + Acetyl-CoA + proton + Nicotinamide adenine dinucleotide - reduced  (cytosol)
   Genes: SPAR143_RS08275 and SPAR143_RS08270 and SPAR143_RS08280 and SPAR143_RS08265
Subsystem: Butanoate metabolism

1. Acetyl Coenzyme A Acp Transacylase, EC 2.3.1.38
   acyl carrier protein + Acetyl-CoA <=> Acetyl-ACP + Coenzyme A  (cytosol)
   Genes: SPAR143_RS05495 and SPAR143_RS05470
2. Malonyl Coenzyme A-Acp Transacylase, EC 2.3.1.85
   acyl carrier protein + Malonyl-CoA <=> Coenzyme A + Malonyl-[acyl-carrier protein]  (cytosol)
   Genes: SPAR143_RS05485
Subsystem: Fatty acid oxidation

1. L-ascorbate 6-phosphate lactonase, EC 3.1.1.-
   L-ascorbate-6-phosphate + Water => 3-keto-L-gulonate-6-phosphate + proton  (cytosol)
   Genes: SPAR143_RS13005
Subsystem: Ascorbate and aldarate metabolism

1. biotin-carboxyl-carrier-protein:carbon-dioxide ligase (ADP-forming)
   Holocarboxylase (biotin covalent bound to Lys residue of apoC) + ATP + Bicarbonate => ADP + Carboxybiotin-carboxyl-carrier protein + proton + hydrogenphosphate  (cytosol)
   Genes: SPAR143_RS05510 and unknown gene and SPAR143_RS05500 and SPAR143_RS12270
Subsystem: Biotin metabolism

1. fumarate reductase, EC 1.3.99.1
   Fumarate + Menaquinol 8 => Menaquinone 8 + Succinate  (cytosol)
2. fumarate reductase, EC 1.3.99.1
   2-Demethylmenaquinol 8 + Fumarate => 2-Demethylmenaquinone 8 + Succinate  (cytosol)
Subsystem: Citric acid cycle

1. Glucose-1-Phosphate Thymidylyltransferase, EC 2.7.7.24
   dTTP + D-Glucose 1-phosphate + proton => dTDP-glucose(2-) + Diphosphate  (cytosol)
   Genes: SPAR143_RS05190
2. DTDPglucose 4, 6-Dehydratase, EC 4.2.1.46
   dTDP-glucose(2-) => dTDP-4-dehydro-6-deoxy-alpha-D-glucose(2-) + Water  (cytosol)
   Genes: SPAR143_RS05200
Subsystem: Nucleotide sugar metabolism

1. Glucosyltransferase IV, reversible, EC 2.4.1.-
   hydrogenphosphate + Sucrose <=> D-Fructose + D-Glucose 1-phosphate  (cytosol)
   Genes: SPAR143_RS12235
2. dTDP-4-dehydrorhamnose reductase, reversible, EC 1.1.1.133
   dTDP-4-dehydro-6-deoxy-L-mannose(2-) + proton + Nicotinamide adenine dinucleotide phosphate - reduced <=> dTDP-L-rhamnose + Nicotinamide adenine dinucleotide phosphate  (cytosol)
   Genes: SPAR143_RS05205
Subsystem: Lipopolysaccharide biosynthesis

1. glutamyl-tRNA reductase, EC 1.2.1.70
   L-Glutamyl-tRNA(Glu) + proton + Nicotinamide adenine dinucleotide phosphate - reduced => L-Glutamate 1-semialdehyde + Nicotinamide adenine dinucleotide phosphate + tRNA (Glu)  (cytosol)
2. Glutamyl-tRNA synthetase, EC 6.1.1.17
   ATP + L-glutamate + tRNA (Glu) => AMP + L-Glutamyl-tRNA(Glu) + Diphosphate  (cytosol)
   Genes: SPAR143_RS13455
Subsystem: tRNA Charging

1. Carboxylic Acid Dissociation, EC 4.2.1.1
   Carbon dioxide + Water <=> proton + Bicarbonate  (cytosol)
   Genes: SPAR143_RS03560
Subsystem: Miscellaneous

1. isochorismatase, EC 3.3.2.1
   Water + Isochorismate => 2,3-Dihydro-2,3-dihydroxybenzoate + Pyruvate  (cytosol)
   Genes: SPAR143_RS11565
Subsystem: Biosynthesis of siderophore group nonribosomal peptides

1. Phosphoglycolate Phosphatase, EC 3.1.3.18
   2-phosphonatoglycolate(3-) + Water => glycolate + hydrogenphosphate  (cytosol)
   Genes: SPAR143_RS03930
Subsystem: Glyoxylate and dicarboxylate metabolism

1. Inorganic Diphosphatase, EC 3.6.1.1
   Water + Diphosphate => proton + 2 hydrogenphosphate  (cytosol)
   Genes: SPAR143_RS10390
Subsystem: Oxidative phosphorylation

1. Superoxide Dismutase, EC 1.15.1.1
   2 proton + 2 superoxide => Hydrogen peroxide + O2  (cytosol)
   Genes: SPAR143_RS07045
2. hydrogen peroxide reductase (thioredoxin), EC 1.11.1.7
   Hydrogen peroxide + Reduced thioredoxin => 2 Water + Oxidized thioredoxin  (cytosol)
   Genes: SPAR143_RS11625
Subsystem: ROS detoxification

1. Peptide-methionine thioredoxin-disulfide S-oxidoreductase
   Water + Peptide-L-methionine + Oxidized thioredoxin <=> Peptide-L-methionine (R)-S-oxide + Reduced thioredoxin  (cytosol)
   Genes: SPAR143_RS09620 or SPAR143_RS06490
Subsystem: Others

1. Thioredoxin reductase (EC 1.8.1.9)
   proton + Nicotinamide adenine dinucleotide phosphate - reduced + Oxidized thioredoxin <=> Nicotinamide adenine dinucleotide phosphate + Reduced thioredoxin  (cytosol)
   Genes: SPAR143_RS10015 or SPAR143_RS10555
Subsystem: Sulfur metabolism

1. D-Xylulose-5-phosphate:formaldehyde glycolaldehydetransferase
   formaldehyde + D-xylulose 5-phosphate(2-) <=> glycerone + Glyceraldehyde 3-phosphate  (cytosol)
Subsystem: Methane metabolism

1. ATP:(R)-Glycerate 3-Phosphotransferase Ec:2.7.1.31
   ATP + D-glycerate => 3-Phospho-D-glycerate + ADP + proton  (cytosol)
   Genes: SPAR143_RS08355 or SPAR143_RS04365 or SPAR143_RS06060
Subsystem: Unassigned